Phosphatidylcholine Biosynthesis PC(20:2(11Z,14Z)/15:0) (SMP0131051)

Organism: Mus musculus
Category: Metabolite Pathway / Metabolic

Summary:
Phosphatidylcholines (PC) are a class of phospholipids that incorporate a phosphocholine headgroup into a diacylglycerol backbone. They are the most abundant phospholipid in eukaryotic cell membranes and has both structural and signalling roles. In eukaryotes, there exist two phosphatidylcholine biosynthesis pathways: the Kennedy pathway and the methylation pathway. The Kennedy pathway begins with the direct phosphorylation of free choline into phosphocholine followed by conversion into CDP-choline and subsequently phosphatidylcholine. It is the major synthesis route in animals. The methylation pathway involves the 3 successive methylations of phosphatidylethanolamine to form phosphatidylcholine. The first reaction of the Kennedy pathway involves the cytosol-localized enzyme choline/ethanolamine kinase catalyzing the conversion of choline into phosphocholine. Second, choline-phosphate cytidylyltransferase, localized to the endoplasmic reticulum membrane, catalyzes the conversion of phosphocholine to CDP-choline. Last, choline/ethanolaminephosphotransferase catalyzes phosphatidylcholine biosynthesis from CDP-choline. It requires either magnesium or manganese ions as cofactors. A parallel Kennedy pathway forms phosphatidylethanolamine from ethanolamine - the only difference being a different enzyme, ethanolamine-phosphate cytidylyltransferase, catalyzing the second step. Phosphatidylethanolamine is also synthesized from phosphatidylserine in the mitochondrial membrane by phosphatidylserine decarboxylase. Phosphatidylethanolamine funnels into the methylation pathway in which phosphatidylethanolamine N-methyltransferase (PEMT) then catalyzes three sequential N-methylation steps to convert phosphatidylethanolamine to phosphatidylcholine. PEMT uses S-adenosyl-L-methionine as a methyl donor.

Reactions among these elements:
1. Ethanolamine + Adenosine triphosphate => O-Phosphoethanolamine + Adenosine diphosphate + Hydrogen Ion; enzyme: Choline/ethanolamine kinase (Chka)
2. Cytidine triphosphate + O-Phosphoethanolamine => Pyrophosphate + CDP-ethanolamine; enzyme: Ethanolamine-phosphate cytidylyltransferase (Pcyt2)
3. CDP-ethanolamine + DG(20:2(11Z,14Z)/15:0/0:0) => Cytidine monophosphate + PE(20:2(11Z,14Z)/15:0); enzyme: Choline/ethanolaminephosphotransferase
4. S-Adenosylmethionine + PE(20:2(11Z,14Z)/15:0) => S-Adenosylhomocysteine + PE-NMe(20:2(11Z,14Z)/15:0); enzyme: Phosphatidylethanolamine N-methyltransferase
5. PE-NMe(20:2(11Z,14Z)/15:0) + S-Adenosylmethionine => PE-NMe2(20:2(11Z,14Z)/15:0) + S-Adenosylhomocysteine; enzyme: Phosphatidylethanolamine N-methyltransferase
6. S-Adenosylmethionine + PE-NMe2(20:2(11Z,14Z)/15:0) => S-Adenosylhomocysteine + PC(20:2(11Z,14Z)/15:0); enzyme: Phosphatidylethanolamine N-methyltransferase
7. Choline + Adenosine triphosphate => Phosphorylcholine + Adenosine diphosphate; enzyme: Choline/ethanolamine kinase (Chka)
8. Phosphorylcholine + Cytidine triphosphate + Hydrogen Ion => CDP-Choline + Pyrophosphate; enzyme: Choline-phosphate cytidylyltransferase (Pcyt1a)
9. CDP-Choline + DG(20:2(11Z,14Z)/15:0/0:0) => Cytidine monophosphate + Hydrogen Ion + PC(20:2(11Z,14Z)/15:0); enzyme: Choline/ethanolaminephosphotransferase
10. PS(20:2(11Z,14Z)/15:0) => PE(20:2(11Z,14Z)/15:0) + Carbon dioxide; enzyme: Phosphatidylserine decarboxylase

Proteins:
Ethanolamine-phosphate cytidylyltransferase (Pcyt2, Q922E4); Phosphatidylethanolamine N-methyltransferase (Pemt, Q61907); Phosphatidylethanolamine N-methyltransferase (Pemt, Q8R0I1); Choline-phosphate cytidylyltransferase; Choline/ethanolamine kinase; Choline/EthanolaminePhosphoTransferase

Genes in the diagram:
Chka, Cept1

Metabolites:
Adenosine diphosphate; Adenosine triphosphate; Carbon dioxide; CDP-Choline; CDP-ethanolamine; Choline; Cytidine monophosphate; Cytidine triphosphate; DG(20:2(11Z,14Z)/15:0/0:0); Ethanolamine; Hydrogen Ion; O-Phosphoethanolamine; PC(20:2(11Z,14Z)/15:0); PE(20:2(11Z,14Z)/15:0); PE-NMe(20:2(11Z,14Z)/15:0); PE-NMe2(20:2(11Z,14Z)/15:0); Phosphorylcholine; PS(20:2(11Z,14Z)/15:0); Pyrophosphate; S-Adenosylhomocysteine; S-Adenosylmethionine

References:
PMID 8307580, PMID 7918629, PMID 9148929, PMID 15489334, PMID 21183079, PMID 9714798, PMID 10706593, PMID 19468303